Cardiolipin Biosynthesis CL(18:2(9Z,12Z)/18:2(9Z,12Z)/20:5(5Z,8Z,11Z,14Z,17Z)/20:4(5Z,8Z,11Z,14Z)) (SMP0295624, PW301267)

Organism: Mus musculus
Category: Metabolite Pathway / Metabolic
Propagated by homology from PW219443

Description
Cardiolipin (CL) is an important component of the inner mitochondrial membrane where it constitutes about 20% of the total lipid composition. It is essential for the optimal function of numerous enzymes that are involved in mitochondrial energy metabolism (Wikipedia). Cardiolipin biosynthesis occurs mainly in the mitochondria, but there also exists an alternative synthesis route for CDP-diacylglycerol that takes place in the endoplasmic reticulum. This second route may supplement this pathway. All membrane-localized enzymes are coloured dark green in the image. First, dihydroxyacetone phosphate (or glycerone phosphate) from glycolysis is used by the cytosolic enzyme glycerol-3-phosphate dehydrogenase [NAD(+)] to synthesize sn-glycerol 3-phosphate. Second, the mitochondrial outer membrane enzyme glycerol-3-phosphate acyltransferase esterifies an acyl-group to the sn-1 position of sn-glycerol 3-phosphate to form 1-acyl-sn-glycerol 3-phosphate (lysophosphatidic acid or LPA). Third, the enzyme 1-acyl-sn-glycerol-3-phosphate acyltransferase converts LPA into phosphatidic acid (PA or 1,2-diacyl-sn-glycerol 3-phosphate) by esterifying an acyl-group to the sn-2 position of the glycerol backbone. PA is then transferred to the inner mitochondrial membrane to continue cardiolipin synthesis. Fourth, magnesium-dependent phosphatidate cytidylyltransferase catalyzes the conversion of PA into CDP-diacylglycerol. Fifth, CDP-diacylglycerol--glycerol-3-phosphate 3-phosphatidyltransferase synthesizes phosphatidylglycerophosphate (PGP). Sixth, phosphatidylglycerophosphatase and protein-tyrosine phosphatase dephosphorylates PGP to form phosphatidylglycerol (PG). Last, cardiolipin synthase catalyzes the synthesis of cardiolipin by transferring a phosphatidyl group from a second CDP-diacylglycerol to PG. It requires a divalent metal cation cofactor.

Proteins
Glycerol-3-phosphate dehydrogenase [NAD(+)], cytoplasmic (Gpd1, P13707); Glycerol-3-phosphate dehydrogenase [NAD(+)], cytoplasmic (Gpd1, Q5DTS5); 1-Acyl-sn-glycerol-3-phosphate acyltransferase epsilon (Agpat5, Q9D1E8); 1-acyl-sn-glycerol-3-phosphate acyltransferase epsilon (Agpat5, Q8CGN6); Phosphatidate cytidylyltransferase 2 (Cds2, Q99L43); Phosphatidate cytidylyltransferase 2 (Cds2, Q6NSU1); CDP-diacylglycerol--glycerol-3-phosphate 3-phosphatidyltransferase, mitochondrial (Pgs1, Q8BHF7); CDP-diacylglycerol--glycerol-3-phosphate 3-phosphatidyltransferase, mitochondrial (Pgs1, Q8R4R7); Phosphatidylglycerophosphatase and protein-tyrosine phosphatase 1 (Ptpmt1, Q66GT5); Phosphatidylglycerophosphatase and protein-tyrosine phosphatase 1 (Ptpmt1, Q9D622); Glycerol-3-phosphate acyltransferase; Cardiolipin synthase

Genes in the diagram
Gpam, Crls1

Metabolites
CDP-DG(18:2(9Z,12Z)/18:2(9Z,12Z)); Coenzyme A; Cytidine monophosphate; Cytidine triphosphate; Dihydroxyacetone phosphate; Glycerol 3-phosphate; Hydrogen Ion; Linoleoyl-CoA; LysoPA(18:2(9Z,12Z)/0:0); NAD; NADH; PA(18:2(9Z,12Z)/18:2(9Z,12Z)); PG(16:0/16:0); PGP(18:2(9Z,12Z)/18:2(9Z,12Z)); Phosphate; Pyrophosphate; Water

Reactions among these elements
1. Dihydroxyacetone phosphate + NADH => Glycerol 3-phosphate + NAD; catalyst: Glycerol-3-phosphate dehydrogenase [NAD(+)], cytoplasmic (Gpd1)
2. Linoleoyl-CoA + Glycerol 3-phosphate => Coenzyme A + LysoPA(18:2(9Z,12Z)/0:0); catalyst: Glycerol-3-phosphate acyltransferase (Gpam), glycerol-3-phosphate acyltransferase
3. LysoPA(18:2(9Z,12Z)/0:0) + Linoleoyl-CoA => PA(18:2(9Z,12Z)/18:2(9Z,12Z)) + Coenzyme A; catalyst: 1-Acyl-sn-glycerol-3-phosphate acyltransferase epsilon (Agpat5)
4. Cytidine triphosphate + PA(18:2(9Z,12Z)/18:2(9Z,12Z)) => Pyrophosphate + CDP-DG(18:2(9Z,12Z)/18:2(9Z,12Z)); catalyst: Phosphatidate cytidylyltransferase 2 (Cds2)
5. CDP-DG(18:2(9Z,12Z)/18:2(9Z,12Z)) + Glycerol 3-phosphate => PGP(18:2(9Z,12Z)/18:2(9Z,12Z)) + Cytidine monophosphate; catalyst: CDP-diacylglycerol--glycerol-3-phosphate 3-phosphatidyltransferase, mitochondrial (Pgs1)

References
PMID 3027100, PMID 3755721, PMID 3015943, PMID 1721057, PMID 16682971, PMID 16141072